# De Novo Triacylglycerol Biosynthesis TG(21:0/15:0/i-21:0) (SMP0105795, PW106836)

Organism: Rattus norvegicus
Category: Metabolic

## Summary
A triglyceride (TG, triacylglycerol, TAG, or triacylglyceride) is an ester derived from glycerol and three fatty acids. Triglycerides are the main constituents of body fat in humans and other animals, as well as vegetable fat. They are also present in the blood to enable the bidirectional transference of adipose fat and blood glucose from the liver, and are a major component of human skin oils (Wikipedia). De novo biosynthesis of triglycerides is also known as the phosphatidic acid pathway, and it is mainly associated with the liver and adipose tissue. All membrane-localized enzymes are coloured dark green in the image. First, dihydroxyacetone phosphate (or glycerone phosphate) from glycolysis is used by the cytosolic enzyme glycerol-3-phosphate dehydrogenase [NAD(+)] to synthesize sn-glycerol 3-phosphate. Second, the mitochondrial outer membrane enzyme glycerol-3-phosphate acyltransferase esterifies an acyl-group to the sn-1 position of sn-glycerol 3-phosphate to form 1-acyl-sn-glycerol 3-phosphate (lysophosphatidic acid or LPA). The next three steps are localized to the endoplasmic reticulum membrane. The enzyme 1-acyl-sn-glycerol-3-phosphate acyltransferase converts LPA into phosphatidic acid (1,2-diacyl-sn-glycerol 3-phosphate) by esterifying an acyl-group to the sn-2 position of the glycerol backbone. Next, magnesium-dependent phosphatidate phosphatase catalyzes the conversion of phosphatidic acid into diacylglycerol. Last, the enzyme diacylglycerol O-acyltransferase synthesizes triacylglycerol from diacylglycerol and a fatty acyl-CoA.

## Proteins
Glycerol-3-phosphate dehydrogenase [NAD(+)] (Gpd1l, D3ZAP9); Glycerol-3-phosphate acyltransferase 2, mitochondrial (Gpat2, D3ZI76); 1-acylglycerol-3-phosphate O-acyltransferase 1; Lipin 2; Diacylglycerol O-acyltransferase 1 (Dgat1, Q9ERM3)

## Metabolites
Coenzyme A; DG(21:0/15:0/0:0); Dihydroxyacetone phosphate; Glycerol 3-phosphate; Heneicosanoyl-CoA; Hydrogen Ion; Isoheneicosanoyl-CoA; LPA(21:0/0:0); NAD; NADH; PA(21:0/15:0); Pentadecanoyl-CoA; Phosphate; TG(21:0/15:0/i-21:0); Water

## Reactions
1. NADH + Dihydroxyacetone phosphate + Hydrogen Ion => NAD + Glycerol 3-phosphate; enzyme: Glycerol-3-phosphate dehydrogenase [NAD(+)], cytoplasmic (Gpd1l)
2. Heneicosanoyl-CoA + Glycerol 3-phosphate => Coenzyme A + LPA(21:0/0:0); enzyme: Glycerol-3-phosphate acyltransferase 2, mitochondrial (Gpat2)
3. Transport: LPA(21:0/0:0) [Mitochondrial Outer Membrane] => LPA(21:0/0:0) [Endoplasmic Reticulum Membrane]
4. LPA(21:0/0:0) + Pentadecanoyl-CoA => Coenzyme A + PA(21:0/15:0); enzyme: 1-acylglycerol-3-phosphate O-acyltransferase 1
5. Water + PA(21:0/15:0) => DG(21:0/15:0/0:0) + Phosphate; enzyme: Lipin 2
6. DG(21:0/15:0/0:0) + Isoheneicosanoyl-CoA => Coenzyme A + TG(21:0/15:0/i-21:0); enzyme: Diacylglycerol O-acyltransferase (Dgat1)

## Linked pathways
Glycolysis via Dihydroxyacetone phosphate